One subsystem of Gut microbiome atlas model msp_0078, a genome-scale metabolic model of Prevotella sp. CAG:732 (metagenomic species pangenome msp_0078): 6 reactions.
The model file names no subsystems; reactions are grouped by the subsystem or pathway that their identifiers have in BiGG, VMH, KEGG or MetaCyc, so a group may be only a fragment of its pathway.

reaction | equation | compartment | EC | gene rule | PMID
Carbonic acid hydro-lyase | H+ + H2CO3 <-> H2O + CO2 | cytosol | 4.2.1.1 | - | -
Ammonia:(acceptor) oxidoreductase | NADH + 2 H+ + Hydroxylamine -> H2O + NAD + NH3 | cytosol | 1.7.1.10, 1.7.99.1 | - | -
Nitrile aminohydrolase | 2 H2O + R-CN <-> NH3 + Carboxylic acid | cytosol | 3.5.5.1, 3.5.5.2, 3.5.5.5, 3.5.5.7 | - | -
ATP:carbamate phosphotransferase | ADP + Carbamoylphosphate -> ATP + H+ + Carbamate | cytosol | 2.7.2.2 | - | -
ammonium-hydroxide:NADP+ oxidoreductase | H2O + 3 NAD + NH4OH -> 3 NADH + 3 H+ + Nitrite | cytosol | 1.7.1.4 | - | -
ethylnitronate:oxygen 2-oxidoreductase (nitrite-forming) | O2 + FMNH2 + Ethylnitronate -> H2O + FMN + Acetaldehyde + Nitrite | cytosol | 1.13.12.16 | - | -

Subsystem: Nitrogen metabolism